One subsystem of universe_draft (cdanielmachado/carveme), a genome-scale metabolic model of an organism or community that the file does not name: 74 reactions.
The model file names no subsystems; reactions are grouped by the subsystem or pathway that their identifiers have in BiGG, VMH, KEGG or MetaCyc, so a group may be only a fragment of its pathway.

1. Acetaldehyde dehydrogenase (acetylating), chloroplast, EC 1.2.1.10
   Acetaldehyde + Coenzyme A + Nicotinamide adenine dinucleotide <=> Acetyl-CoA + H+ + Nicotinamide adenine dinucleotide - reduced  (chloroplast)

2. Acetyl-CoA carboxylase, EC 6.4.1.2
   Acetyl-CoA + ATP + Bicarbonate <=> ADP + Malonyl-CoA + Phosphate  (chloroplast)

3. 2-isopropylmalate synthase, chloroplast, EC 2.3.3.13
   3-Methyl-2-oxobutanoate + Acetyl-CoA + H2O <=> 3-Carboxy-3-hydroxy-4-methylpentanoate + Coenzyme A + H+  (chloroplast)

4. Pyruvate formate lyase, EC 2.3.1.54
   Coenzyme A + Pyruvate <=> Acetyl-CoA + Formate  (chloroplast)

5. Phosphotransacetylase, EC 2.3.1.8
   Acetyl-CoA + Phosphate <=> Acetyl phosphate + Coenzyme A  (chloroplast)

6. Acetate kinase, chloroplast, EC 2.7.2.15
   Acetate + ATP <=> Acetyl phosphate + ADP  (chloroplast)

7. Acylphosphatase, EC 3.6.1.7
   Acetyl phosphate + H2O <=> Acetate + H+ + Phosphate  (chloroplast)

8. Acetate-CoA ligase (AMP-forming), EC 6.2.1.17
   ATP + Coenzyme A + Propionate (n-C3:0) <=> AMP + Propanoyl-CoA + Diphosphate  (mitochondria)

9. Acetyl CoA synthetase, EC 6.2.1.1
   Acetate + ATP + Coenzyme A <=> Acetyl-CoA + AMP + Diphosphate  (peroxisome/glyoxysome)

10. Acetone monooxygenase
   H+ + Nicotinamide adenine dinucleotide phosphate - reduced + O2 + Acetone <=> Acetol + H2O + Nicotinamide adenine dinucleotide phosphate  (cytosol)

11. Acetol monooxygenase
   Acetol + H+ + Nicotinamide adenine dinucleotide phosphate - reduced + O2 <=> 2 H2O + Methylglyoxal + Nicotinamide adenine dinucleotide phosphate  (cytosol)

12. ALCD22 L, EC 1.1.1.21
   L-Lactaldehyde + Nicotinamide adenine dinucleotide <=> H+ + Methylglyoxal + Nicotinamide adenine dinucleotide - reduced  (cytosol)

13. D-lactaldehyde dehydrogenase
   D-Lactaldehyde + Nicotinamide adenine dinucleotide phosphate <=> H+ + Methylglyoxal + Nicotinamide adenine dinucleotide phosphate - reduced  (cytosol)

14. D-Lactaldehyde:NADP+ 1-oxidoreductase
   H+ + Methylglyoxal + Nicotinamide adenine dinucleotide phosphate - reduced <=> D-Lactaldehyde + Nicotinamide adenine dinucleotide phosphate  (cytosol)

15. ALCD21 D, EC 1.1.1.77
   (R)-Propane-1,2-diol + Nicotinamide adenine dinucleotide <=> H+ + D-Lactaldehyde + Nicotinamide adenine dinucleotide - reduced  (cytosol)

16. D-Lactaldehyde NAD+ oxidoreductase (glutathione-formylating)
   Reduced glutathione + D-Lactaldehyde + Nicotinamide adenine dinucleotide <=> H+ + (R)-S-Lactoylglutathione + Nicotinamide adenine dinucleotide - reduced  (cytosol)

17. LCADi D, EC 1.2.1.23
   H2O + D-Lactaldehyde + Nicotinamide adenine dinucleotide <=> 2 H+ + D-Lactate + Nicotinamide adenine dinucleotide - reduced  (cytosol)

18. Lactate racemase, EC 5.1.2.1
   L-Lactate <=> D-Lactate  (cytosol)

19. D-lactate dehydrogenase, EC 1.1.1.28
   D-Lactate + Nicotinamide adenine dinucleotide <=> H+ + Nicotinamide adenine dinucleotide - reduced + Pyruvate  (cytosol)

20. L LACD
   L-Lactate + 2 Ferricytochrome c <=> Pyruvate + 2 Ferrocytochrome c C42H53FeN8O6S2  (cytosol)

21. L Lactate dehydrogenase  cytosolicmitochondrial
   L-Lactate [cytosol] + 2 Ferricytochrome c [mitochondria] <=> Pyruvate [cytosol] + 2 Ferrocytochrome c C42H53FeN8O6S2 [mitochondria]

22. D-lactate dehydrogenase (cytochrome)
   2 Ferricytochrome c + D-Lactate <=> 2 Ferrocytochrome c C42H53FeN8O6S2 + 2 H+ + Pyruvate  (mitochondria)

23. D lactate dehydrogenase  mitochondrial
   2 Ferricytochrome c + D-Lactate <=> 2 Ferrocytochrome c C42H53FeN8O6S2 + Pyruvate  (mitochondria)

24. L-lactate dehydrogenase (cytochrome)
   2 Ferricytochrome c + L-Lactate <=> 2 Ferrocytochrome c C42H53FeN8O6S2 + 2 H+ + Pyruvate  (mitochondria)

25. L alanine transaminase  mitochondrial, EC 2.6.1.2
   2-Oxoglutarate + L-Alanine <=> L-Glutamate + Pyruvate  (mitochondria)

26. LDH Lm, EC 1.1.1.27
   L-Lactate + Nicotinamide adenine dinucleotide <=> H+ + Nicotinamide adenine dinucleotide - reduced + Pyruvate  (mitochondria)

27. D-lactate dehydrogenase, EC 1.1.1.28
   D-Lactate + Nicotinamide adenine dinucleotide <=> H+ + Nicotinamide adenine dinucleotide - reduced + Pyruvate  (mitochondria)

28. Malic enzyme  NAD   mitochondrial, EC 1.1.1.39
   L-Malate + Nicotinamide adenine dinucleotide <=> CO2 + Nicotinamide adenine dinucleotide - reduced + Pyruvate  (mitochondria)

29. Malic enzyme  NADP   mitochondrial, EC 1.1.1.40
   L-Malate + Nicotinamide adenine dinucleotide phosphate <=> CO2 + Nicotinamide adenine dinucleotide phosphate - reduced + Pyruvate  (mitochondria)

30. Pyruvate carboxylase, EC 6.4.1.1
   ATP + Bicarbonate + Pyruvate <=> ADP + H+ + Oxaloacetate + Phosphate  (mitochondria)

31. Formate C-acetyltransferase, mitochondrial, EC 2.3.1.54
   Coenzyme A + Pyruvate <=> Acetyl-CoA + Formate  (mitochondria)

32. Acetaldehyde-CoA dehydrogenase, mitochondrial
   Acetyl-CoA + 2 H+ + 2 Nicotinamide adenine dinucleotide - reduced <=> Coenzyme A + Ethanol + 2 Nicotinamide adenine dinucleotide  (mitochondria)

33. Alcohol dehydrogenase  reverse rxn  acetaldehyde   ethanol   mitochondrial, EC 1.1.1.71
   Acetaldehyde + H+ + Nicotinamide adenine dinucleotide - reduced <=> Ethanol + Nicotinamide adenine dinucleotide  (mitochondria)

34. Acetyl CoA hydrolase  mitochondrial  irreversible, EC 3.1.2.1
   Acetyl-CoA + H2O <=> Acetate + Coenzyme A + H+  (mitochondria)

35. Acetate kinase, mitochondrial, EC 2.7.2.15
   Acetate + ATP <=> ADP + Acetyl phosphate  (mitochondria)

36. Phosphotransacetylase, mitochondrial, EC 2.3.1.8
   Acetyl-CoA + Phosphate <=> Coenzyme A + Acetyl phosphate  (mitochondria)

37. Acetyl CoA synthetase, EC 6.2.1.1
   Acetate + ATP + Coenzyme A <=> Acetyl-CoA + AMP + Diphosphate  (mitochondria)

38. Homocitrate synthase
   Acetyl-CoA + 2-Oxoglutarate + H2O <=> Coenzyme A + H+ + 2 Hydroxybutane 1 2 4 tricarboxylate  (mitochondria)

39. Aldehyde dehydrogenase  acetylaldehyde  NADP   mitochondrial, EC 1.2.1.5
   Acetaldehyde + H2O + Nicotinamide adenine dinucleotide phosphate <=> Acetate + 2 H+ + Nicotinamide adenine dinucleotide phosphate - reduced  (mitochondria)

40. Pyruvate carboxy-lyase (acetaldehyde-forming), EC 4.1.1.1
   H+ + Pyruvate <=> Acetaldehyde + CO2  (mitochondria)

41. L  LACDcm
   L-Lactate [cytosol] + 2 Ferricytochrome c [mitochondria] <=> 2 H+ [cytosol] + Pyruvate [cytosol] + 2 Ferrocytochrome C [mitochondria]

42. Oxaloacetate decarboxylase, EC 4.1.1.3
   H+ + Oxaloacetate <=> CO2 + Pyruvate  (cytosol)

43. Oxaloacetate decarboxylase sodium pump
   H+ [cytosol] + 2 Sodium [cytosol] + Oxaloacetate [cytosol] <=> CO2 [cytosol] + Pyruvate [cytosol] + 2 Sodium [periplasm]

44. Pyruvate formate lyase, EC 2.3.1.54
   Coenzyme A + Pyruvate <=> Acetyl-CoA + Formate  (cytosol)

45. Acetaldehyde dehydrogenase (acetylating), EC 1.2.1.10
   Acetaldehyde + Coenzyme A + Nicotinamide adenine dinucleotide <=> Acetyl-CoA + H+ + Nicotinamide adenine dinucleotide - reduced  (cytosol)

46. Acetyl-CoA hydrolase, EC 3.1.2.1
   Acetate + Coenzyme A + H+ <=> Acetyl-CoA + H2O  (cytosol)

47. Acetyl-CoA synthetase, EC 6.2.1.1
   Acetate + ATP + Coenzyme A <=> Acetyl-CoA + AMP + Diphosphate  (cytosol)

48. Acetaldehyde dehydrogenase
   Acetyl-CoA + 2 H+ + 2 Nicotinamide adenine dinucleotide - reduced <=> Coenzyme A + Ethanol + 2 Nicotinamide adenine dinucleotide  (cytosol)

49. Alcohol dehydrogenase  reverse rxn  acetaldehyde   ethanol, EC 1.1.1.71
   Acetaldehyde + H+ + Nicotinamide adenine dinucleotide - reduced <=> Ethanol + Nicotinamide adenine dinucleotide  (cytosol)

50. Alcohol dehydrogenase (ethanol), EC 1.1.1.71
   Ethanol + Nicotinamide adenine dinucleotide <=> Acetaldehyde + H+ + Nicotinamide adenine dinucleotide - reduced  (cytosol)

51. Pyruvate decarboxylase, EC 4.1.1.1
   H+ + Pyruvate <=> Acetaldehyde + CO2  (cytosol)

52. Pyruvate decarboxylase  acetoin forming
   Acetaldehyde + H+ + Pyruvate <=> CO2 + R Acetoin  (cytosol)

53. Pyruvate flavodoxin oxidoreductase, EC 1.2.7.-, 1.2.7.1
   Coenzyme A + H+ + Pyruvate + Flavodoxin (oxidized) - obsolete <=> Acetyl-CoA + CO2 + Flavodoxin (reduced) - obsolete  (cytosol)

54. Pyruvate synthase
   Coenzyme A + 2 Flavodoxin semi oxidized + Pyruvate <=> Acetyl-CoA + CO2 + 2 Flavodoxin reduced + H+  (cytosol)

55. Phosphotransacetylase, EC 2.3.1.8
   Acetyl-CoA + Phosphate <=> Acetyl phosphate + Coenzyme A  (cytosol)

56. Acetate kinase, EC 2.7.2.15
   Acetate + ATP <=> Acetyl phosphate + ADP  (cytosol)

57. Pyruvate Oxidase (2)
   H+ + H2O + 1.5 O2 + Phosphate + Pyruvate <=> Acetyl phosphate + CO2 + 2 Hydrogen peroxide  (cytosol)

58. Succinyl-CoA:acetate CoA transferase, EC 2.8.3.18
   Acetate + Succinyl-CoA <=> Acetyl-CoA + Succinate  (cytosol)

59. Formate-hydrogen lyase
   Formate + H+ <=> CO2 + H2  (cytosol)

60. Methyglyoxylate synthase 2 (from g3p)
   Glyceraldehyde 3-phosphate <=> Methylglyoxal + Phosphate  (cytosol)

61. Aldose reductase (acetol)
   Acetol + H+ + Nicotinamide adenine dinucleotide phosphate - reduced <=> (S)-Propane-1,2-diol + Nicotinamide adenine dinucleotide phosphate  (cytosol)

62. Alcohol dehydrogenase (ethanol, NADP), chloroplast, EC 1.1.1.71
   Acetaldehyde + H+ + Nicotinamide adenine dinucleotide phosphate - reduced <=> Ethanol + Nicotinamide adenine dinucleotide phosphate  (chloroplast)

63. (S)-Malate:(acceptor) oxidoreductase, EC 1.1.5.4
   Flavin adenine dinucleotide oxidized + L-Malate <=> Flavin adenine dinucleotide reduced + Oxaloacetate  (cytosol)

64. Glycine cleavage complex  lipoamide   mitochondrial, EC 1.8.1.4
   Dihydrolipoamide + Nicotinamide adenine dinucleotide <=> H+ + Lipoamide + Nicotinamide adenine dinucleotide - reduced  (mitochondria)

65. Pyruvate dehydrogenase (lipoamide), mitochondrial irreversible, EC 1.2.4.1
   Lipoamide + 2-(alpha-Hydroxyethyl)thiamine diphosphate <=> Thiamine diphosphate + S-Acetyldihydrolipoamide  (mitochondria)

66. Hydroxyacylglutathione hydrolase  mitochondrial, EC 3.1.2.6
   H2O + (R)-S-Lactoylglutathione <=> Reduced glutathione + H+ + D-Lactate  (mitochondria)

67. LCADi Dm, EC 1.2.1.23
   H2O + Nicotinamide adenine dinucleotide + D-Lactaldehyde <=> 2 H+ + D-Lactate + Nicotinamide adenine dinucleotide - reduced  (mitochondria)

68. Homocitrate synthase
   Acetyl-CoA + 2-Oxoglutarate + H2O <=> Coenzyme A + H+ + 2 Hydroxybutane 1 2 4 tricarboxylate  (nucleus)

69. Lactaldehyde dehydrogenase, mitochondrial, EC 1.2.1.22
   H2O + Nicotinamide adenine dinucleotide + L-Lactaldehyde <=> 2 H+ + L-Lactate + Nicotinamide adenine dinucleotide - reduced  (mitochondria)

70. L-Lactate dehydrogenase (ferricytochrome)
   2 Ferricytochrome c + L-Lactate <=> 2 H+ + Pyruvate + 2 Ferrocytochrome c C42H53FeN8O6S2  (peroxisome/glyoxysome)

71. L-lactate dehydrogenase, EC 1.1.1.27
   L-Lactate + Nicotinamide adenine dinucleotide <=> H+ + Nicotinamide adenine dinucleotide - reduced + Pyruvate  (chloroplast)

72. LO, EC 1.13.12.4
   L-Lactate + O2 <=> Acetate + CO2 + H2O  (cytosol)

73. Sodium transport out via ABC system, EC 3.6.3.15, 3.6.3.7
   ATP [cytosol] + H2O [cytosol] + Sodium [cytosol] <=> ADP [cytosol] + H+ [cytosol] + Phosphate [cytosol] + Sodium [extracellular space]

74. Transport reaction
   DUMP [mitochondria] <=> DUMP [cytosol]

Subsystem: Pyruvate metabolism